# Cardiolipin Biosynthesis CL(i-14:0/16:0/24:0/25:0) (SMP0235760, PW237505)

Organism: Homo sapiens
Category: Metabolite Pathway / Metabolic

## Summary
Cardiolipin (CL) is an important component of the inner mitochondrial membrane where it constitutes about 20% of the total lipid composition. It is essential for the optimal function of numerous enzymes that are involved in mitochondrial energy metabolism (Wikipedia). Cardiolipin biosynthesis occurs mainly in the mitochondria, but there also exists an alternative synthesis route for CDP-diacylglycerol that takes place in the endoplasmic reticulum. This second route may supplement this pathway. All membrane-localized enzymes are coloured dark green in the image. First, dihydroxyacetone phosphate (or glycerone phosphate) from glycolysis is used by the cytosolic enzyme glycerol-3-phosphate dehydrogenase [NAD(+)] to synthesize sn-glycerol 3-phosphate. Second, the mitochondrial outer membrane enzyme glycerol-3-phosphate acyltransferase esterifies an acyl-group to the sn-1 position of sn-glycerol 3-phosphate to form 1-acyl-sn-glycerol 3-phosphate (lysophosphatidic acid or LPA). Third, the enzyme 1-acyl-sn-glycerol-3-phosphate acyltransferase converts LPA into phosphatidic acid (PA or 1,2-diacyl-sn-glycerol 3-phosphate) by esterifying an acyl-group to the sn-2 position of the glycerol backbone. PA is then transferred to the inner mitochondrial membrane to continue cardiolipin synthesis. Fourth, magnesium-dependent phosphatidate cytidylyltransferase catalyzes the conversion of PA into CDP-diacylglycerol. Fifth, CDP-diacylglycerol--glycerol-3-phosphate 3-phosphatidyltransferase synthesizes phosphatidylglycerophosphate (PGP). Sixth, phosphatidylglycerophosphatase and protein-tyrosine phosphatase dephosphorylates PGP to form phosphatidylglycerol (PG). Last, cardiolipin synthase catalyzes the synthesis of cardiolipin by transferring a phosphatidyl group from a second CDP-diacylglycerol to PG. It requires a divalent metal cation cofactor.

## Reactions among these elements
1. Dihydroxyacetone phosphate + NADH => Glycerol 3-phosphate + NAD; catalysed by Glycerol-3-phosphate dehydrogenase [NAD(+)], cytoplasmic (GPD1)
2. Isotetradecanoyl-CoA + Glycerol 3-phosphate => Coenzyme A + LysoPA(i-14:0/0:0); catalysed by Glycerol-3-phosphate acyltransferase (GPAM)

## Proteins
Glycerol-3-phosphate dehydrogenase [NAD(+)], cytoplasmic (GPD1, P21695); 1-Acyl-sn-glycerol-3-phosphate acyltransferase epsilon (AGPAT5, Q9NUQ2); Phosphatidate cytidylyltransferase 2 (CDS2, O95674); CDP-diacylglycerol--glycerol-3-phosphate 3-phosphatidyltransferase, mitochondrial (PGS1, Q32NB8); Phosphatidylglycerophosphatase and protein-tyrosine phosphatase 1 (PTPMT1, Q8WUK0); Cardiolipin synthase (CRLS1, Q9UJA2); Glycerol-3-phosphate acyltransferase

## Genes in the diagram
GPAM

## Metabolites
Coenzyme A; Cytidine monophosphate; Cytidine triphosphate; Dihydroxyacetone phosphate; Glycerol 3-phosphate; Hydrogen Ion; Isotetradecanoyl-CoA; LysoPA(i-14:0/0:0); NAD; NADH; PG(16:0/16:0); Phosphate; Pyrophosphate; Water

## References
PMID 16678169, PMID 21173190, PMID 22409430, PMID 16460752, PMID 24549054, PMID 7772607, PMID 14702039, PMID 17974005